Streptomycin biosynthesis in an organism or community that the file does not name
Subsystem of PS_utrecht_gapfilled_RCH2-TRHL (NJPBioInfoProjects/bf768_final_project_psimiae_database), a genome-scale metabolic model of an organism or community that the file does not name. It holds 5 reactions and 1 gene.
The model file names no subsystems; reactions are grouped by the subsystem or pathway that their identifiers have in BiGG, VMH, KEGG or MetaCyc, so a group may be only a fragment of its pathway.

1. dTTP:alpha-D-glucose-1-phosphate thymidylyltransferase, EC 2.7.7.24
   Glucose-1-phosphate + TTP → PPi + dTDPglucose  (cytosol)
   Rhea 15228; KEGG R02328; MetaNetX MNXR99846, MNXR140045

2. dTDPglucose 4,6-hydro-lyase, EC 4.2.1.46
   dTDPglucose → H2O + dTDP-4-oxo-6-deoxy-D-glucose  (cytosol)
   Genes: PS417_01330
   Rhea 17224; KEGG R06513; MetaNetX MNXR104761

3. dTDP-4-dehydro-6-deoxy-D-glucose 3,5-epimerase, EC 5.1.3.13
   dTDP-4-oxo-6-deoxy-D-glucose → dTDP-4-oxo-L-rhamnose  (cytosol)
   Rhea 16972; KEGG R06514; MetaNetX MNXR104759

4. dTDP-6-deoxy-L-mannose:NADP+ 4-oxidoreductase, EC 1.1.1.133
   dTDP-4-oxo-L-rhamnose + H+ + NADPH → dTDP-rhamnose + NADP  (cytosol)
   Rhea 21799; KEGG R02777; MetaNetX MNXR141963, MNXR104760

5. ATP:D-glucose 6-phosphotransferase, EC 2.7.1.2, 2.7.1.1
   ATP + D-Glucose → H+ + D-glucose-6-phosphate + ADP  (cytosol)
   Rhea 17828; KEGG R00299; MetaNetX MNXR140070, MNXR100612